Pentose and glucuronate interconversions in Clavibacter michiganensis subsp. sepedonicus (strain ATCC 33113 / JCM 9667)
Subsystem of Path2Models BMID000000140457, a genome-scale metabolic model of Clavibacter michiganensis subsp. sepedonicus (strain ATCC 33113 / JCM 9667). It holds 11 reactions and 9 genes.
The model assigns no subsystems; reactions are grouped by the KEGG pathway of their KEGG reaction, so a group may be only a fragment of its pathway. Arrows are two-way because the pipeline did not curate directions.

1. D-Ribulose-5-phosphate 3-epimerase, EC 5.1.3.1
   D-xylulose 5-phosphate(2-) ⇌ D-ribulose 5-phosphate(2-)  (intracellular)
   Genes: rpe [CMS_2020]

2. ATP:D-ribulose 5-phosphotransferase, EC 2.7.1.16, 2.7.1.47
   H(+) + D-ribulose 5-phosphate(2-) + ADP ⇌ ATP + D-Ribulose  (intracellular)
   Genes: araB [CMS_0131]

3. L-Arabinose aldose-ketose-isomerase, EC 5.3.1.4
   L-arabinopyranose ⇌ L-Ribulose  (intracellular)
   Genes: araA [CMS_0133]

4. ATP:L-ribulose 5-phosphotransferase, EC 2.7.1.16
   H(+) + ADP + L-ribulose 5-phosphate(2-) ⇌ L-Ribulose + ATP  (intracellular)
   Genes: araB [CMS_0131]

5. L-ribulose-5-phosphate 4-epimerase, EC 5.1.3.4
   D-xylulose 5-phosphate(2-) ⇌ L-ribulose 5-phosphate(2-)  (intracellular)
   Genes: CMS_RS00670 [CMS_0132]

6. ATP:D-xylulose 5-phosphotransferase, EC 2.7.1.17
   H(+) + D-xylulose 5-phosphate(2-) + ADP ⇌ ATP + D-Xylulose  (intracellular)
   Genes: xylB [CMS_2095]

7. D-xylose aldose-ketose-isomerase, EC 5.3.1.5
   D-xylose ⇌ D-Xylulose  (intracellular)
   Genes: xylA [CMS_0141]

8. UTP:alpha-D-glucose-1-phosphate uridylyltransferase, EC 2.7.7.9
   H(+) + diphosphate(3-) + UDP-D-glucose(2-) ⇌ H(+) + UTP (3-) + alpha-D-glucose 1-phosphate(2-)  (intracellular)
   Genes: galU [CMS_0042]

9. UDP-glucose:NAD+ 6-oxidoreductase, EC 1.1.1.22
   H2O + UDP-D-glucose(2-) + 2 NAD(+) ⇌ 3 H(+) + 2 NADH(2-) + UDP-alpha-D-glucuronate(3-)  (intracellular)
   Genes: CMS_RS07565 [CMS_1524]

10. Poly(1,4-alpha-D-galacturonate) galacturonohydrolase, EC 3.2.1.15, 3.2.1.67
   H2O + Pectate ⇌ alpha-D-galacturonate + Pectate  (intracellular)
   Genes: CMS_RS10785 [CMS_2178]

11. Poly(1,4-alpha-D-galacturonate) glycanohydrolase, EC 3.2.1.15
   H2O + Pectate ⇌ alpha-D,alpha-D-digalacturonate + Pectate  (intracellular)
   Genes: CMS_RS10785 [CMS_2178]

Genes: rpe, CMS_RS10785, araA, araB, CMS_RS00670, xylB, xylA, galU, CMS_RS07565